One subsystem of 1496.4688.PATRIC.KEGGprot.bhi (csbl/cdifficile_diet_interactions), a genome-scale metabolic model of an organism or community that the file does not name: 4 reactions and 5 genes.
The model file names no subsystems; reactions are grouped by the subsystem or pathway that their identifiers have in BiGG, VMH, KEGG or MetaCyc, so a group may be only a fragment of its pathway.
Gene identifiers with a prefix, such as cdf:CD630_05580, appear to be sequence matches in KEGG and can belong to other species.

- D-Glutamine + H2O → NH3 + D-Glutamate in the cytosol. D-Glutamine amidohydrolase (EC 3.5.1.2, 3.5.1.35, 3.5.1.38), encoded by cdf:CD630_05580 or hht:F506_08165.
- UDP-N-acetylmuramoyl-L-alanine + ATP + D-Glutamate → UDP-N-acetylmuramoyl-L-alanyl-D-glutamate + ADP + Phosphate + H+ in the cytosol. UDP-N-acetylmuramoyl-L-alanine:D-glutamate ligase(ADP-forming) (EC 6.3.2.9), encoded by cdf:CD630_26530.
- L-Glutamate ⇌ D-Glutamate in the cytosol. Glutamate Racemase (EC 5.1.1.3), encoded by cdf:CD630_35620.
- ATP + L-Alanine + UDP-MurNAc → ADP + Phosphate + H+ + UDP-N-acetylmuramoyl-L-alanine in the cytosol. UDP-N-acetylmuramate:L-alanine ligase (ADP-forming) (EC 6.3.2.8), encoded by cdf:CD630_35180.

Subsystem: D-Glutamine and D-glutamate metabolism